A KEGG organism pathway
Organism: Brachyspira hyodysenteriae JR80 (Prokaryotes > Bacteria > Spirochaetota > Brachyspira)
The steps and any description are KEGG's general ones. This genome's genes are matched to them by orthology.
Only part of this genome's gene assignments is listed here.

[Genes]
ligA (JR80WH_001807): DNA ligase (NAD+) [K01972; EC 6.5.1.2]
dnaE (JR80WH_000365): DNA polymerase III subunit alpha [K02337; EC 2.7.7.7]
dnaN (JR80WH_001023): DNA polymerase III subunit beta [K02338; EC 2.7.7.7]
dnaX (JR80WH_001737): DNA polymerase III subunit gamma/tau [K02343; EC 2.7.7.7]
mutS (JR80WH_000893): DNA mismatch repair protein MutS [K03555]
mutL (JR80WH_002568): DNA mismatch repair protein MutL [K03572]
recJ (JR80WH_001367): single-stranded-DNA-specific exonuclease [K07462; EC 3.1.-.-]

This pathway is Mismatch repair - Brachyspira hyodysenteriae JR80.
KEGG pathway bhyj03430
Class: Genetic Information Processing > Replication and repair
